salmonella_gem (brianjamesschmidt/gim3e): Citric Acid Cycle
Organism: Salmonella enterica subsp. enterica serovar Typhimurium str. LT2
11 reactions and 26 genes.

1. fumarate reductase (FRD2)
   Menaquinol-8 + Fumarate -> Menaquinone-8 + Succinate  (cytoplasm)
   Genes: frdD and frdC and frdB and frdA

2. succinyl CoA synthetase ADP forming (SUCOAS), EC 6.2.1.5
   ATP + Succinate + Coenzyme-A <-> Succinyl-CoA + ADP + Phosphate  (cytoplasm)
   Genes: sucC and sucD

3. fumarate reductase (FRD3), EC 1.3.99.1
   2-Demethylmenaquinol-8 + Fumarate -> 2-Demethylmenaquinone-8 + Succinate  (cytoplasm)
   Genes: frdD and frdC and frdB and frdA

4. fumarase (FUM), EC 4.2.1.2
   H2O + Fumarate <-> L-Malate  (cytoplasm)
   Genes: fumA or fumB or fumC or (STM0761 and STM0762)

5. malate dehydrogenase (MDH), EC 1.1.1.299, 1.1.1.37
   Nicotinamide-adenine-dinucleotide + L-Malate <-> Oxaloacetate + H + Nicotinamide-adenine-dinucleotide--reduced  (cytoplasm)
   Genes: mdh

6. citrate synthase (CS), EC 2.3.3.1, 2.3.3.16, 2.3.3.3
   Acetyl-CoA + H2O + Oxaloacetate -> H + Coenzyme-A + Citrate  (cytoplasm)
   Genes: gltA

7. aconitase half reaction A Citrate hydro lyase (ACONTa), EC 4.2.1.3
   Citrate <-> H2O + cis-Aconitate  (cytoplasm)
   Genes: acnB or acnA

8. aconitase half reaction B Isocitrate hydro lyase (ACONTb), EC 4.2.1.3
   H2O + cis-Aconitate <-> Isocitrate  (cytoplasm)
   Genes: acnB or acnA

9. isocitrate dehydrogenase NADP (ICDHyr), EC 1.1.1.42
   Nicotinamide-adenine-dinucleotide-phosphate + Isocitrate <-> Nicotinamide-adenine-dinucleotide-phosphate--reduced + 2-Oxoglutarate + CO2  (cytoplasm)
   Genes: icdA

10. 2 Oxogluterate dehydrogenase (AKGDH), EC 1.2.1.52, 1.2.4.2, 1.8.1.4
   2-Oxoglutarate + Coenzyme-A + Nicotinamide-adenine-dinucleotide -> Nicotinamide-adenine-dinucleotide--reduced + CO2 + Succinyl-CoA  (cytoplasm)
   Genes: lpdA and sucA and sucB

11. Citrate lyase (CITL), EC 4.1.3.6
   Citrate -> Oxaloacetate + Acetate  (cytoplasm)
   Genes: ((citF and citE and citD) or (citD2 and citE2 and citF2)) and citX